Valine, leucine, and isoleucine metabolism in Escherichia coli KTE91
Subsystem of AGORA2 Escherichia coli KTE91, a genome-scale metabolic model of Escherichia coli KTE91, version 2.01. It holds 32 reactions and 36 genes.

1. acyl-CoA dehydrogenase (Isobutiryl-CoA) (ACOADH2), EC 1.3.8.1
   2 isobutyryl-CoA(4-) + O2 => 2 2-Methylprop-2-enoyl-CoA + 2 H2O  (cytosol)
   Genes: A1WA_RS22365
   MetaNetX MNXR428

2. (2S)-alpha-Leucine 2,3-aminomutase (ALAM)
   L-leucine <=> (3R)-beta-Leucine  (cytosol)
   Genes: A1WA_RS11885

3. dihydroxy-acid dehydratase (2,3-dihydroxy-3-methylbutanoate) (DHAD1), EC 4.2.1.9
   (R)-2,3-Dihydroxy-3-methylbutanoate => 3-methyl-2-oxobutanoate + H2O  (cytosol)
   Genes: 1182694.3.4054.peg
   MetaNetX MNXR68691

4. 3-methyl-2-oxobutanoate synthase (3MOBS), EC 2.3.3.13, 4.1.3.12
   3-Carboxy-3-hydroxy-4-methylpentanoate + CoA + H+ <=> 3-methyl-2-oxobutanoate + Acetyl-CoA + H2O  (cytosol)
   Genes: 1182694.3.4774.peg
   MetaNetX MNXR3135

5. Valine Transaminase (VALTA), EC 2.6.1.42, 2.6.1.6
   2-Oxoglutarate + L-valine <=> 3-methyl-2-oxobutanoate + L-glutamate  (cytosol)
   Genes: 1182694.3.4053_18.peg
   KEGG R01214; MetaNetX MNXR96230

6. Valine-pyruvate aminotransferase, reversible (VPAMTr), EC 2.6.1.66
   Pyruvate + L-valine <=> 3-methyl-2-oxobutanoate + L-alanine  (cytosol)
   Genes: 1182694.3.3836.peg
   MetaNetX MNXR5342

7. Isoleucine Transaminase (ILETA), EC 2.6.1.42
   2-Oxoglutarate + L-isoleucine <=> 3-methyl-2-oxopentanoate + L-glutamate  (cytosol)
   Genes: 1182694.3.4053_18.peg
   Rhea 24804; KEGG R02199; MetaNetX MNXR96228

8. 2-oxoisovalerate dehydrogenase (acylating; 3-methyl-2-oxopentanoate) (OIVD3), EC 1.2.1.25
   3-methyl-2-oxopentanoate + CoA + NAD+ => 2-methylbutanoyl-CoA(4-) + CO2 + NADH  (cytosol)
   MetaNetX MNXR79602

9. (S)-2-methylbutanoyl-CoA:oxygen 2,3-oxidoreductase (ACOAD20), EC 1.3.8.1
   2 2-methylbutanoyl-CoA(4-) + O2 => 2 2-methylcrotonoyl-CoA(4-) + 2 H2O  (cytosol)
   Genes: A1WA_RS22365
   MetaNetX MNXR79601

10. Leucine Transaminase (LEUTA), EC 2.6.1.42, 2.6.1.6, 2.6.1.67
   2-Oxoglutarate + L-leucine <=> 4-methyl-2-oxopentanoate + L-glutamate  (cytosol)
   Genes: 1182694.3.4053_18.peg
   Rhea 18324; KEGG R01090; MetaNetX MNXR96229

11. 2-oxoisovalerate dehydrogenase (acylating; 4-methyl-2-oxopentaoate) (OIVD1r), EC 1.2.1.25
   4-methyl-2-oxopentanoate + CoA + NAD+ <=> CO2 + Isovaleryl-CoA + NADH  (cytosol)
   MetaNetX MNXR3955

12. 3 hydroxyisobutyrate dehydrogenase (HIBD), EC 1.1.1.31
   3-hydroxy-2-methylpropanoate + NAD+ => 2-methyl-3-oxopropanoate + H+ + NADH  (cytosol)
   Genes: A1WA_RS11530 or A1WA_RS03740
   MetaNetX MNXR2960

13. (2R,3S)-3-methylmalate:NAD+ oxidoreductase (IPMD2)
   D-erythro-3-Methylmalate + NAD+ => 2-Oxobutanoate + CO2 + NADH  (cytosol)
   Genes: 1182694.3.4773.peg

14. (S)-2-Aceto-2-hydroxybutanoate pyruvate-lyase (carboxylating) (ACHBPL), EC 2.2.1.6
   2-Oxobutanoate + Hydroxy ethyl Thiamin diphosphate <=> (S)-2-Aceto-2-hydroxybutanoate + Thiamine diphosphate  (cytosol)
   Genes: 1182694.3.3953_7.peg or 1182694.3.3954_6.peg or 1182694.3.4051_6.peg or 1182694.3.4052_7.peg or 1182694.3.4779_6.peg or 1182694.3.4780_7.peg
   MetaNetX MNXR79679

15. (S)-2-Aceto-2-hydroxybutanoate isomerase (2AHBUTI), EC 1.1.1.86, 5.4.99.3
   (S)-2-Aceto-2-hydroxybutanoate <=> (R)-3-Hydroxy-3-methyl-2-oxopentanoate  (cytosol)
   Genes: (WP_000024951.1 or A1WA_RS04090) or (A1WA_RS04090 or WP_000024951.1)
   MetaNetX MNXR76597

16. (R)-2,3-Dihydroxy-3-methylpentanoate:NADP+ oxidoreductase (23DHMPO), EC 1.1.1.86
   (R)-2,3-Dihydroxy-3-methylpentanoate + NADP+ <=> (R)-3-Hydroxy-3-methyl-2-oxopentanoate + H+ + NADPH  (cytosol)
   Genes: (A1WA_RS04090 or WP_000024951.1) or (A1WA_RS04090 or WP_000024951.1)
   MetaNetX MNXR83171

17. ketol-acid reductoisomerase (2-Acetolactate) (KARA2), EC 1.1.1.86
   (S)-2-Aceto-2-hydroxybutanoate + H+ + NADPH <=> (R)-2,3-Dihydroxy-3-methylpentanoate + NADP+  (cytosol)
   Genes: 1182694.3.4057.peg

18. Dihydroxy-acid dehydratase (2,3-dihydroxy-3-methylpentanoate) (DHAD2), EC 4.2.1.9
   (R)-2,3-Dihydroxy-3-methylpentanoate => 3-methyl-2-oxopentanoate + H2O  (cytosol)
   Genes: 1182694.3.4054.peg
   MetaNetX MNXR79704

19. pyruvatethiamin diphosphate acetaldehydetransferase (ACLS_a), EC 2.2.1.6
   H+ + Pyruvate + Thiamine diphosphate => CO2 + Hydroxy ethyl Thiamin diphosphate  (cytosol)
   Genes: ((WP_001252744.1 or A1WA_RS04115 or A1WA_RS04615 or A1WA_RS00600) and (A1WA_RS00605 or A1WA_RS04610 or A1WA_RS04120)) or (WP_000003820.1 or A1WA_RS00435) or WP_000168432.1
   MetaNetX MNXR73600

20. 2-Acetolactate pyruvate-lyase (carboxylating) (ACLS_b), EC 2.2.1.6
   (S)-2-Acetolactate + Thiamine diphosphate <=> Hydroxy ethyl Thiamin diphosphate + Pyruvate  (cytosol)
   Genes: 1182694.3.3953_7.peg or 1182694.3.3954_6.peg or 1182694.3.4051_6.peg or 1182694.3.4052_7.peg or 1182694.3.4779_6.peg or 1182694.3.4780_7.peg
   MetaNetX MNXR70454

21. acetolactate synthase (ACLS), EC 2.2.1.6
   H+ + 2 Pyruvate => (S)-2-Acetolactate + CO2  (cytosol)
   Genes: WP_000168432.1
   MetaNetX MNXR68259

22. (S)-2-Acetolactate isomerase (ALACI), EC 5.4.99.3, 1.1.1.86
   (S)-2-Acetolactate <=> 2-Oxo-3-hydroxyisovalerate  (cytosol)
   Genes: 1182694.3.4057.peg
   MetaNetX MNXR74397

23. ketol-acid reductoisomerase (2,3-dihydroxy-3-methylbutanoate) (KARA3), EC 1.1.1.86
   (R)-2,3-Dihydroxy-3-methylbutanoate + NADP+ <=> 2-Oxo-3-hydroxyisovalerate + H+ + NADPH  (cytosol)
   Genes: 1182694.3.4057.peg
   MetaNetX MNXR74267

24. ketol-acid reductoisomerase (2,3-dihydroxy-3-methylbutanoate) (KARA1), EC 1.1.1.86
   (R)-2,3-Dihydroxy-3-methylbutanoate + NADP+ <=> (S)-2-Acetolactate + H+ + NADPH  (cytosol)
   Genes: 1182694.3.4057.peg
   MetaNetX MNXR69294

25. Lipoamide synthase (LPAMS), EC 1.2.4.1
   S-Acetyldihydrolipoamide + Thiamine diphosphate => Hydroxy ethyl Thiamin diphosphate + lipoamide  (cytosol)
   Genes: A1WA_RS00435 or WP_000003820.1
   MetaNetX MNXR79609

26. 3-isopropylmalate dehydrogenase (EC 1.1.1.85) (IPMDr)
   3-Carboxy-2-hydroxy-4-methylpentanoate + NAD+ <=> 3-Carboxy-4-methyl-2-oxopentanoate + H+ + NADH  (cytosol)
   Genes: 1182694.3.4773.peg
   MetaNetX MNXR3132

27. 2-Oxo-4-methyl-3-carboxypentanoate decarboxylation (OMCDC), EC 1.1.1.85
   3-Carboxy-4-methyl-2-oxopentanoate + H+ => 4-methyl-2-oxopentanoate + CO2  (cytosol)
   MetaNetX MNXR3962

28. 3-isopropylmalate dehydratase (IPPMIa), EC 4.2.1.33
   3-Carboxy-2-hydroxy-4-methylpentanoate <=> 2-Isopropylmaleate + H2O  (cytosol)
   Genes: 1182694.3.4771_16.peg or 1182694.3.4772_15.peg
   MetaNetX MNXR3134

29. 2-isopropylmalate hydratase (IPPMIb), EC 4.2.1.33
   2-Isopropylmaleate + H2O <=> 3-Carboxy-3-hydroxy-4-methylpentanoate  (cytosol)
   Genes: 1182694.3.4771_16.peg or 1182694.3.4772_15.peg
   MetaNetX MNXR3133

30. 2-Methylacetyl-CoA thiolase (MACCOAT), EC 2.3.1.16
   2-methylacetoacetyl-CoA(4-) + CoA => Acetyl-CoA + Propanoyl-CoA  (cytosol)
   Genes: A1WA_RS03745 or A1WA_RS11525 or WP_000438743.1 or WP_000531954.1
   MetaNetX MNXR342

31. Methylmalonyl Coenzyme A Decarboxylase (MMCD), EC 4.1.1.9
   H+ + (S)-methylmalonyl-CoA(5-) => CO2 + Propanoyl-CoA  (cytosol)
   Genes: A1WA_RS08655 or WP_000122080.1
   MetaNetX MNXR74464

32. (2R,3S)-2-methylmalyl-CoA hydro-lyase (2-methylfumaryl-CoA-forming) (MMCOAHL)
   L-erythro-3-Methylmalyl-CoA <=> H2O + H+ + Mesaconyl-CoA  (cytosol)
   Genes: A1WA_RS11530 or A1WA_RS03740